Ubiquinone and other terpenoid-quinone biosynthesis in Pseudomonas stutzeri (strain ATCC 17588 / DSM 5190 / CCUG 11256 / JCM 5965 / LMG 11199 / NCIMB 11358 / Stanier 221)
Subsystem of Path2Models BMID000000140218, a genome-scale metabolic model of Pseudomonas stutzeri (strain ATCC 17588 / DSM 5190 / CCUG 11256 / JCM 5965 / LMG 11199 / NCIMB 11358 / Stanier 221). It holds 26 reactions and 18 genes.
The model assigns no subsystems; reactions are grouped by the KEGG pathway of their KEGG reaction, so a group may be only a fragment of its pathway. Arrows are two-way because the pipeline did not curate directions.

1. S-adenosyl-L-methionine:3-(all-trans-octaprenyl)benzene-1,2-diol 2-O-methyltransferase (MNXR3953_i), EC 2.1.1.222, 2.1.1.64
   H(+) + 2-methoxy-6-(all-trans-octaprenyl)phenol + S-adenosyl-L-homocysteine ⇌ S-adenosyl-L-methionine + 3-(all-trans-octaprenyl)benzene-1,2-diol  (intracellular)
   Genes: PSTAB_2203

2. R04987 (MNXR15867_i), EC 1.14.13.-
   3-(all-trans-octaprenyl)benzene-1,2-diol + H2O + NADP(+) ⇌ H(+) + 2-octaprenylphenol + dioxygen + NADPH  (intracellular)
   Genes: PSTAB_0369

3. 3-octaprenyl-4-hydroxybenzoate carboxy-lyase (MNXR3978_i), EC 4.1.1.-
   H(+) + 4-hydroxy-3-octaprenylbenzoate ⇌ CO(2) + 2-octaprenylphenol  (intracellular)
   Genes: PSTAB_0581 or PSTAB_3641

4. 4-hydroxy-3-polyprenylbenzoate carboxy-lyase (MNXR59754_i), EC 4.1.1.-
   H(+) + 4-Hydroxy-3-polyprenylbenzoate ⇌ CO(2) + 2-Polyprenylphenol  (intracellular)
   Genes: PSTAB_0581 or PSTAB_3641

5. 2-polyprenylphenol,NADPH:oxygen oxidoreductase (6-hydroxylating) (MNXR18370_i)
   H2O + NADP(+) + 2-Polyprenyl-6-hydroxyphenol ⇌ H(+) + dioxygen + 2-Polyprenylphenol + NADPH  (intracellular)
   Genes: PSTAB_0369

6. 4-Hydroxyphenylpyruvate:oxygen oxidoreductase (hydroxylating,decarboxylating) (MNXR120_i), EC 1.13.11.27
   CO(2) + homogentisate ⇌ 3-(4-hydroxyphenyl)pyruvate + dioxygen  (intracellular)
   Genes: PSTAB_0263 or PSTAB_0761

7. L-tyrosine:2-oxoglutarate aminotransferase (MNXR32524_i), EC 2.6.1.1, 2.6.1.5, 2.6.1.57, 2.6.1.9
   2-oxoglutarate + L-tyrosine zwitterion ⇌ 3-(4-hydroxyphenyl)pyruvate + L-glutamate  (intracellular)
   Genes: PSTAB_0950 or PSTAB_2220 or PSTAB_3038 or PSTAB_3536

8. R08775 (MNXR60918_i), EC 1.14.13.-
   H2O + NADP(+) + 2-Polyprenyl-3-methyl-5-hydroxy-6-methoxy-1,4-benzoquinone ⇌ H(+) + dioxygen + NADPH + 2-Polyprenyl-3-methyl-6-methoxy-1,4-benzoquinone  (intracellular)
   Genes: PSTAB_0645

9. R08774 (MNXR60917_i), EC 2.1.1.201
   S-adenosyl-L-homocysteine + 2-Polyprenyl-3-methyl-6-methoxy-1,4-benzoquinone ⇌ S-adenosyl-L-methionine + 2-Polyprenyl-6-methoxy-1,4-benzoquinone  (intracellular)
   Genes: PSTAB_0371

10. R08773 (MNXR18374_i), EC 1.14.13.-
   H2O + 2-Polyprenyl-6-methoxy-1,4-benzoquinone ⇌ dioxygen + 2-Polyprenyl-6-methoxyphenol  (intracellular)
   Genes: PSTAB_4034

11. S-adenosyl-L-methionine:3-polyprenylcatechol 1-O-methyltransferase (MNXR18371_i), EC 2.1.1.222
   H(+) + S-adenosyl-L-homocysteine + 2-Polyprenyl-6-methoxyphenol ⇌ S-adenosyl-L-methionine + 2-Polyprenyl-6-hydroxyphenol  (intracellular)
   Genes: PSTAB_2203

12. R08781 (MNXR60921_i), EC 2.1.1.114, 2.1.1.64
   S-adenosyl-L-homocysteine + Ubiquinone ⇌ S-adenosyl-L-methionine + 2-Polyprenyl-3-methyl-5-hydroxy-6-methoxy-1,4-benzoquinone  (intracellular)
   Genes: PSTAB_2203

13. R05614 (MNXR59897_i), EC 2.1.1.64
   H(+) + S-adenosyl-L-homocysteine + Ubiquinone-8 ⇌ S-adenosyl-L-methionine + 5-hydroxy-6-methoxy-3-methyl-2-octaprenyl-1,4-benzoquinone  (intracellular)
   Genes: PSTAB_2203

14. R06859 (MNXR60302_i), EC 2.1.1.163
   H(+) + Phylloquinone + S-adenosyl-L-homocysteine ⇌ S-adenosyl-L-methionine + demethylphylloquinone  (intracellular)
   Genes: PSTAB_0371

15. R06858 (MNXR60301_i), EC 2.5.1.-
   1,4-dihydroxy-2-naphthoate + Phytyl diphosphate ⇌ diphosphate(3-) + CO(2) + demethylphylloquinone  (intracellular)
   Genes: PSTAB_3116

16. all-trans-polyprenyl diphosphate:1,4-dihydroxy-2-naphthoate polyprenyltransferase (MNXR59899_i), EC 2.5.1.74
   1,4-dihydroxy-2-naphthoate + all-trans-Octaprenyl diphosphate ⇌ diphosphate(3-) + CO(2) + 2-Demethylmenaquinone  (intracellular)
   Genes: PSTAB_3116

17. S-adenosyl-L-methione:demethylmenaquinone methyltransferase (MNXR59755_i), EC 2.1.1.163
   H(+) + S-adenosyl-L-homocysteine + Menaquinone ⇌ S-adenosyl-L-methionine + 2-Demethylmenaquinone  (intracellular)
   Genes: PSTAB_0371

18. methyltransferase (MNXR56039_i), EC 2.1.1.163, 2.1.1.201
   H(+) + S-adenosyl-L-homocysteine + 2-Octaprenyl-3-methyl-6-methoxy-1,4-benzoquinone ⇌ S-adenosyl-L-methionine + 6-methoxy-2-octaprenyl-1,4-benzoquinone  (intracellular)
   Genes: PSTAB_0371

19. R04989 (MNXR36135_i), EC 1.14.13.-
   2-methoxy-6-(all-trans-octaprenyl)phenol + dioxygen + NADPH ⇌ 6-methoxy-2-octaprenyl-1,4-benzoquinone + H2O + NADP(+)  (intracellular)
   Genes: PSTAB_4034

20. R04984 (MNXR59753_i), EC 1.14.13.-
   H(+) + H2O + NADP(+) + 2-Hexaprenyl-3-methyl-5-hydroxy-6-methoxy-1,4-benzoquinone ⇌ H(+) + dioxygen + NADPH + 2-Hexaprenyl-3-methyl-6-methoxy-1,4-benzoquinone  (intracellular)
   Genes: PSTAB_0645

21. Polyisopentenylpyrolinate:4-hydroxybenzoate nonaprenyltransferase (MNXR59756_i), EC 2.5.1.-, 2.5.1.39
   H(+) + diphosphate(3-) + 4-Hydroxy-3-polyprenylbenzoate ⇌ 4-hydroxybenzoate + all-trans-Polyprenyl diphosphate  (intracellular)
   Genes: PSTAB_0459

22. chorismate pyruvate-lyase (4-hydroxybenzoate-forming) (MNXR1161_i), EC 4.1.3.40
   4-hydroxybenzoate + pyruvate ⇌ chorismate(2-)  (intracellular)
   Genes: PSTAB_0460

23. 4-Hydroxybenzoyl-CoA hydrolase (MNXR232_i), EC 3.1.2.23
   H2O + 4-hydroxybenzoyl-CoA(4-) ⇌ H(+) + CoA + 4-hydroxybenzoate  (intracellular)
   Genes: PSTAB_2829

24. all-trans-octaprenyl-diphosphate:4-hydroxybenzoate 3-octaprenyltransferase (MNXR55621_i), EC 2.5.1.-, 2.5.1.39
   4-hydroxybenzoate + all-trans-Octaprenyl diphosphate ⇌ diphosphate(3-) + 4-hydroxy-3-octaprenylbenzoate  (intracellular)
   Genes: PSTAB_0459

25. NADH:menaquinone oxidoreductase (MNXR59431_i), EC 1.6.5.2
   H(+) + NADH(2-) + Menaquinone ⇌ NAD(+) + Menaquinol  (intracellular)
   Genes: PSTAB_1535

26. NADH:phylloquinone oxidoreductase (MNXR56398_i), EC 1.6.5.2
   H(+) + NADH(2-) + Phylloquinone ⇌ phyllohydroquinone + NAD(+)  (intracellular)
   Genes: PSTAB_1535